Cardiolipin Biosynthesis CL(12:0/i-14:0/15:0/18:0) (SMP0267918)

Organism: Mus musculus
Category: Metabolite Pathway / Metabolic

Description:
Cardiolipin (CL) is an important component of the inner mitochondrial membrane where it constitutes about 20% of the total lipid composition. It is essential for the optimal function of numerous enzymes that are involved in mitochondrial energy metabolism (Wikipedia). Cardiolipin biosynthesis occurs mainly in the mitochondria, but there also exists an alternative synthesis route for CDP-diacylglycerol that takes place in the endoplasmic reticulum. This second route may supplement this pathway. All membrane-localized enzymes are coloured dark green in the image. First, dihydroxyacetone phosphate (or glycerone phosphate) from glycolysis is used by the cytosolic enzyme glycerol-3-phosphate dehydrogenase [NAD(+)] to synthesize sn-glycerol 3-phosphate. Second, the mitochondrial outer membrane enzyme glycerol-3-phosphate acyltransferase esterifies an acyl-group to the sn-1 position of sn-glycerol 3-phosphate to form 1-acyl-sn-glycerol 3-phosphate (lysophosphatidic acid or LPA). Third, the enzyme 1-acyl-sn-glycerol-3-phosphate acyltransferase converts LPA into phosphatidic acid (PA or 1,2-diacyl-sn-glycerol 3-phosphate) by esterifying an acyl-group to the sn-2 position of the glycerol backbone. PA is then transferred to the inner mitochondrial membrane to continue cardiolipin synthesis. Fourth, magnesium-dependent phosphatidate cytidylyltransferase catalyzes the conversion of PA into CDP-diacylglycerol. Fifth, CDP-diacylglycerol--glycerol-3-phosphate 3-phosphatidyltransferase synthesizes phosphatidylglycerophosphate (PGP). Sixth, phosphatidylglycerophosphatase and protein-tyrosine phosphatase dephosphorylates PGP to form phosphatidylglycerol (PG). Last, cardiolipin synthase catalyzes the synthesis of cardiolipin by transferring a phosphatidyl group from a second CDP-diacylglycerol to PG. It requires a divalent metal cation cofactor.

References:
PMID 3027100, PMID 3755721, PMID 3015943, PMID 1721057, PMID 16682971, PMID 16141072